# Carbon fixation in photosynthetic organisms - Granulibacter bethesdensis CGDNIH1
KEGG pathway gbe00710
Organism: Granulibacter bethesdensis CGDNIH1 (Prokaryotes > Bacteria > Alphaproteobacteria > Granulibacter)
Genes are placed on KEGG's reference pathway by orthology. The organism may not use every step.
Class: Metabolism > Energy metabolism

CAM (Crassulacean acid metabolism), dark (module M00168, complete in this genome):
(1) Phosphoenolpyruvate + CO2 => Oxaloacetate. Orthophosphate + Oxaloacetate <=> H2O + Phosphoenolpyruvate + CO2 (R00345, EC 4.1.1.31). Catalysed by phosphoenolpyruvate carboxylase: GbCGDNIH1_0054, GbCGDNIH1_1334.
(2) Oxaloacetate => (S)-Malate. (S)-Malate + NAD+ <=> Oxaloacetate + NADH + H+ (R00342, EC 1.1.1.37). Catalysed by malate dehydrogenase: GbCGDNIH1_2071.

Reductive pentose phosphate cycle (Calvin cycle) (module M00165, partly present):
(1) CO2 + D-Ribulose 1,5-bisphosphate => 3-Phospho-D-glycerate. Reaction R00024. No gene is listed for this step.
(2) 3-Phospho-D-glycerate => 3-Phospho-D-glyceroyl phosphate. ATP + 3-Phospho-D-glycerate <=> ADP + 3-Phospho-D-glyceroyl phosphate (R01512, EC 2.7.2.3). Catalysed by phosphoglycerate kinase: GbCGDNIH1_0312.
(3) 3-Phospho-D-glyceroyl phosphate => D-Glyceraldehyde 3-phosphate. D-Glyceraldehyde 3-phosphate + Orthophosphate + NAD+ <=> 3-Phospho-D-glyceroyl phosphate + NADH + H+ (R01061, EC 1.2.1.12). Catalysed by glyceraldehyde 3-phosphate dehydrogenase (phosphorylating): GbCGDNIH1_0311.
(4) D-Glyceraldehyde 3-phosphate <=> Glycerone phosphate (R01015, EC 5.3.1.1). Catalysed by triosephosphate isomerase (TIM): GbCGDNIH1_0826.
(5) D-Glyceraldehyde 3-phosphate + Glycerone phosphate => D-Fructose 1,6-bisphosphate. D-Fructose 1,6-bisphosphate <=> Glycerone phosphate + D-Glyceraldehyde 3-phosphate (R01068, EC 4.1.2.13). Catalysed by fructose-bisphosphate aldolase, class I: GbCGDNIH1_1090.
(6) D-Fructose 1,6-bisphosphate => D-Fructose 6-phosphate. D-Fructose 1,6-bisphosphate + H2O <=> D-Fructose 6-phosphate + Orthophosphate (R00762, EC 3.1.3.11). Catalysed by fructose-1,6-bisphosphatase II / sedoheptulose-1,7-bisphosphatase: GbCGDNIH1_1399.
(7) D-Fructose 6-phosphate + D-Glyceraldehyde 3-phosphate <=> D-Erythrose 4-phosphate + D-Xylulose 5-phosphate (R01067, EC 2.2.1.1). Catalysed by transketolase: GbCGDNIH1_0856.
(8) D-Erythrose 4-phosphate + Glycerone phosphate => Sedoheptulose 1,7-bisphosphate. Sedoheptulose 1,7-bisphosphate <=> Glycerone phosphate + D-Erythrose 4-phosphate (R01829, EC 4.1.2.13). Catalysed by fructose-bisphosphate aldolase, class I: GbCGDNIH1_1090.
(9) From the product of step 7: D-Erythrose 4-phosphate + D-Fructose 6-phosphate => Sedoheptulose 7-phosphate + D-Glyceraldehyde 3-phosphate. Sedoheptulose 7-phosphate + D-Glyceraldehyde 3-phosphate <=> D-Erythrose 4-phosphate + D-Fructose 6-phosphate (R08575, EC 2.2.1.2). Catalysed by transaldolase / glucose-6-phosphate isomerase: GbCGDNIH1_0855.
(10) From the product of step 8: Sedoheptulose 1,7-bisphosphate => Sedoheptulose 7-phosphate. Sedoheptulose 1,7-bisphosphate + H2O <=> Sedoheptulose 7-phosphate + Orthophosphate (R01845, EC 3.1.3.11, 3.1.3.37). Catalysed by fructose-1,6-bisphosphatase II / sedoheptulose-1,7-bisphosphatase: GbCGDNIH1_1399.
(11) Sedoheptulose 7-phosphate + D-Glyceraldehyde 3-phosphate <=> D-Ribose 5-phosphate + D-Xylulose 5-phosphate (R01641, EC 2.2.1.1). Catalysed by transketolase: GbCGDNIH1_0856.
(12) D-Ribose 5-phosphate <=> D-Ribulose 5-phosphate (R01056, EC 5.3.1.6). Catalysed by ribose 5-phosphate isomerase A: GbCGDNIH1_0858.
(13) From the product of step 11: D-Xylulose 5-phosphate => D-Ribulose 5-phosphate. D-Ribulose 5-phosphate <=> D-Xylulose 5-phosphate (R01529, EC 5.1.3.1). Catalysed by ribulose-phosphate 3-epimerase: GbCGDNIH1_2141.
(14) D-Ribulose 5-phosphate => D-Ribulose 1,5-bisphosphate. ATP + D-Ribulose 5-phosphate <=> ADP + D-Ribulose 1,5-bisphosphate (R01523, EC 2.7.1.19). Catalysed by phosphoribulokinase: GbCGDNIH1_2139.

Further reactions:
* Pyruvate => Phosphoenolpyruvate. ATP + Pyruvate + Orthophosphate <=> AMP + Phosphoenolpyruvate + Diphosphate (R00206, EC 2.7.9.1). Catalysed by pyruvate, orthophosphate dikinase: GbCGDNIH1_2098.

Modules complete in this genome:
* CAM (Crassulacean acid metabolism), dark (M00168)
